The Consensus Genome-Scale Metabolic Model of Yeast (tkn-tub/bioelectrodynamics): Dipeptidases
Organism: Saccharomyces cerevisiae S288C
12 reactions and 3 genes.

1. Methionine aminopeptidase 2 (MAP 2) (MetAP 2) (EC 3.4.11.18) (Peptidase M)
   H2O + Met-Ala <-> L-methionine + L-alanine  (vacuole)
   Genes: MAP2 [YBL091C] or MAP1 [YLR244C]
   Note: added after new annotation (PR #142)

2. Vacuolar aminopeptidase 1 (EC 3.4.11.22) (Aminopeptidase yscI) (Leucine aminopeptidase IV) (LAPIV) (Lysosomal aminopeptidase III) (Polypeptidase) (Vacuolar aminopeptidase I)
   H2O + Ala-Gly <-> L-alanine + L-glycine  (vacuole)
   Genes: APE1 [YKL103C]
   Note: added after new annotation (PR #142)

3. Vacuolar aminopeptidase 1 (EC 3.4.11.22) (Aminopeptidase yscI) (Leucine aminopeptidase IV) (LAPIV) (Lysosomal aminopeptidase III) (Polypeptidase) (Vacuolar aminopeptidase I)
   H2O + Ala-Leu <-> L-leucine + L-alanine  (vacuole)
   Genes: APE1 [YKL103C]
   Note: added after new annotation (PR #142)

4. dipeptidase, EC 3.4.13.18
   H2O + Gly-Met -> L-methionine + L-glycine  (vacuole)
   Note: added after the Biolog update (PR #149); rhea:37323;Gly-Met_N Source

5. dipeptidase, EC 3.4.13.18
   H2O + Ala-Asp -> L-aspartate + L-alanine  (vacuole)
   Note: added after the Biolog update (PR #149); rhea:37267;Ala-Asp_N Source

6. L-alanyl-gamma-L-glutamate peptidase, EC 3.4.13.18
   H2O + Ala-Glu -> L-glutamate + L-alanine  (vacuole)
   Note: added after the Biolog update (PR #149); rhea:29335;Ala-Glu_N Source

7. cytosol nonspecific dipeptidase, EC 3.4.13.18
   H2O + Ala-Gln -> L-glutamine + L-alanine  (vacuole)
   Note: added after the Biolog update (PR #149); rhea:37275;Ala-Gln_N Source

8. Cytosol non-specific dipeptidase, EC 3.4.13.18
   H2O + Ala-His -> L-histidine + L-alanine  (vacuole)
   Note: added after the Biolog update (PR #149); rhea:37283;Ala-His_N Source

9. Cytosol non-specific dipeptidase, EC 3.4.13.18
   H2O + Ala-Thr -> L-alanine + L-threonine  (vacuole)
   Note: added after the Biolog update (PR #149); rhea:37299;Ala-Thr_N Source

10. Cytosol non-specific dipeptidase, EC 3.4.13.18
   H2O + Gly-Asn -> L-asparagine + L-glycine  (vacuole)
   Note: added after the Biolog update (PR #149); rhea:37307;Gly-Asn_N Source

11. Cytosol non-specific dipeptidase, EC 3.4.13.18
   H2O + Gly-Gln -> L-glutamine + L-glycine  (vacuole)
   Note: added after the Biolog update (PR #149); rhea:37315;Gly-Gln_N Source

12. cytosol nonspecific dipeptidase, EC 3.4.13.18
   H2O + Gly-Glu -> L-glutamate + L-glycine  (vacuole)
   Note: added after the Biolog update (PR #149); rhea:36463;Gly-Glu_N Source